iJNP4SB_ME (SBGlab/PET2PHA): Cofactor and Prosthetic Group Biosynthesis Vitamin B6 Metabolism
Organism: Pseudomonas putida KT2440
10 reactions and 9 genes.

1. Erythrose 4 phosphate dehydrogenase, EC 1.2.1.72
   H2O + NAD+ + D Erythrose 4 phosphate ⇌ 2 H + Nicotinamide adenine dinucleotide reduced + 4 Phospho D erythronate  (cytosol)
   Genes: PP_4964

2. Erythronate 4 phosphate 4per dehydrogenase, EC 1.1.1.290
   NAD+ + 4 Phospho D erythronate ⇌ H + Nicotinamide adenine dinucleotide reduced + 2 Oxo 3 hydroxy 4 phosphobutanoate  (cytosol)
   Genes: PP_2117

3. O Phospho 4 hydroxy L threonine2 oxoglutarate aminotransferase, EC 2.6.1.52
   L_Glutamate + 2 Oxo 3 hydroxy 4 phosphobutanoate ⇌ O Phospho 4 hydroxy L threonine + 2_Oxoglutarate  (cytosol)
   Genes: PP_1768

4. 4 Hydroxy L threonine synthase, EC 4.2.3, 4.2.3.1
   H2O + O Phospho 4 hydroxy L threonine → Phosphate + 4 Hydroxy L threonine  (cytosol)
   Genes: PP_1471 or PP_0662

5. Pyridoxine 5 phosphate synthase
   NAD+ + O Phospho 4 hydroxy L threonine + 1 deoxy D xylulose 5 phosphate → 2 H2O + H + Phosphate + CO2 + Nicotinamide adenine dinucleotide reduced + Pyridoxine 5 phosphate  (cytosol)
   Genes: PP_0402 and PP_1436

6. pyridoxine 5 phosphate oxidase, EC 1.4.3.5
   O2 + Pyridoxine 5 phosphate → Hydrogen_peroxide + Pyridoxal 5 phosphate  (cytosol)
   Genes: PP_1129

7. pyridoxamine kinase, EC 2.7.1.35
   ATP + Pyridoxamine → ADP + H + Pyridoxamine 5 phosphate  (cytosol)
   Genes: PP_5357

8. pyridoxamine 5 phosphate oxidase, EC 1.4.3.5
   H2O + O2 + Pyridoxamine 5 phosphate → Ammonium + Hydrogen_peroxide + Pyridoxal 5 phosphate  (cytosol)
   Genes: PP_1129

9. pyridoxal kinase, EC 2.7.1.35
   ATP + Pyridoxal → ADP + H + Pyridoxal 5 phosphate  (cytosol)
   Genes: PP_5357

10. pyridoxine kinase, EC 2.7.1.35
   ATP + Pyridoxine → ADP + H + Pyridoxine 5 phosphate  (cytosol)
   Genes: PP_5357

Genes: PP_1471, PP_0662, PP_4964, PP_1768, PP_1129, PP_0402, PP_1436, PP_2117, PP_5357